One subsystem of 679190.3 (emmamglass/bacterialvaginosis_interactions), a genome-scale metabolic model of Hoylesella buccalis ATCC 35310: 17 reactions and 14 genes.
The model file names no subsystems; reactions are grouped by the subsystem or pathway that their identifiers have in BiGG, VMH, KEGG or MetaCyc, so a group may be only a fragment of its pathway.
Gene identifiers with a prefix, such as peo:AS203_01225, appear to be sequence matches in KEGG and can belong to other species.

- UDP-2,3-bis(3-hydroxytetradecanoyl)glucosamine + H2O -> Lipid X + 2 H+ + UMP in the cytosol. Udp-2,3-Diacylglucosamine Pyrophosphatase (EC 3.6.1.54), encoded by peo:AS203_01225.
- UDP-2,3-bis(3-hydroxytetradecanoyl)glucosamine + Lipid X <-> Lipid A disaccharide + UDP in the cytosol. Udp-2,3-Bis(3-Hydroxytetradecanoyl)Glucosamine:2,3-Bis-(3-Hydroxytetradecanoyl)-Alpha-D-Glucosaminyl-1-Phosphate 2,3-Bis(3-Hydroxytetradecanoyl)-Glucosaminyltransferase (EC 2.4.1.182), encoded by peo:AS203_01945 or bacc:BRDCF_p905.
- Lipid A disaccharide + ATP <-> Lipid IV(A) + ADP + H+ in the cytosol. Lipid-A 4'-Kinase (EC 2.7.1.130), encoded by peo:AS203_02080.
- CMP-KDO + Lipid IV(A) <-> KDO-lipid IV(A) + CMP + H+ in the cytosol. Cmp-3-Deoxy-D-Manno-Oct-2-Ulosonate:Lipid Iva 3-Deoxy-D-Manno-Oct-2-Ulosonate Transferase (EC 2.4.99.12), encoded by poc:NCTC13071_02495.
- KDO-lipid IV(A) + CMP-KDO <-> kdo2-lipid iva + CMP + H+ in the cytosol. Cmp-3-Deoxy-D-Manno-Oct-2-Ulosonate:(Kdo)-Lipid Iva 3-Deoxy-D-Manno-Oct-2-Ulosonate Transferase (EC 2.4.99.13), encoded by poc:NCTC13071_02495.
- kdo2-lipid iva + Dodecanoyl-ACP <-> Lauroyl-KDO2-lipid IV(A) + ACP in the cytosol. LAUROYLACYLTRAN-RXN (EC 2.3.1.-, 2.3.1.241), encoded by pit:PIN17_A0664.
- kdo2-lipid a + ACP <-> Lauroyl-KDO2-lipid IV(A) + Myristoyl-ACP in the cytosol. Endotoxin Synthesis (myristoyl transferase) (EC 2.3.1.-), encoded by btrh:F543_17070.
- ACP + UDP-2,3-bis(3-hydroxytetradecanoyl)glucosamine <-> UDP-3-O-(beta-hydroxymyristoyl)-D-glucosamine + HMA in the cytosol. (3R)-3-Hydroxymyristoyl-[Acyl-Carrier Protein]:Udp-3-O-[(3R)-3-Hydroxymyristoyl]-Alpha-D-Glucosamine N-Acetyltransferase (EC 2.3.1.191), encoded by pro:HMPREF0669_00494.
- UDP-3-O-(beta-hydroxymyristoyl)-N-acetylglucosamine + H2O <-> Acetate + UDP-3-O-(beta-hydroxymyristoyl)-D-glucosamine in the cytosol. LpxC deacetylase (EC 3.5.1.108), encoded by pdn:HMPREF9137_0004.
- UDP-N-acetylglucosamine + H+ + HMA <-> UDP-3-O-(beta-hydroxymyristoyl)-N-acetylglucosamine + ACP in the cytosol. (R)-3-Hydroxytetradecanoly-[Acyl-Carrier-Protein]:Udp-N-Acetyl-Glucosamine 3-O-(3-Hydroxytetradecanoyl)Transferase (EC 2.3.1.129), encoded by pdt:Prede_2670 or pdt:Prede_0554.
- KDO + CTP -> CMP-KDO + PPi + H+ in the cytosol. CTP:3-deoxy-D-manno-octulosonate cytidylyltransferase (EC 2.7.7.38), encoded by pru:PRU_1308 or lyj:FKV23_08795.
- H2O + Phosphoenolpyruvate + D-Arabinose5-phosphate -> 3-Deoxy-D-manno-octulosonate8-phosphate + Phosphate in the cytosol. 2-Dehydro-3-deoxy-D-octonate-8-phosphate (EC 2.5.1.55, 4.1.2.16), encoded by pdt:Prede_1924.
- Sedoheptulose7-phosphate <-> D-Glycero-D-manno-heptose7-phosphate in the cytosol. D-Glycero-Beta-D-Manno-Heptose-7-Phosphate Aldose-Ketose-Isomerase (EC 5.3.1.28), no gene assigned.
- ATP + D-Glycero-D-manno-heptose7-phosphate <-> D-Glycero-D-manno-heptose1-7-bisphosphate + ADP + H+ in the cytosol. Atp:D-Glycero-Beta-D-Manno-Heptose 7-Phosphate 1-Phosphotransferase (EC 2.7.1.167), no gene assigned.
- D-Glycero-D-manno-heptose1-7-bisphosphate + H2O <-> D-Glycero-D-manno-heptose1-phosphate + Phosphate in the cytosol. D-Glycero-Beta-D-Manno-Heptose 1,7-Bisphosphate 7-Phosphohydrolase (EC 3.1.3.82), no gene assigned.
- ATP + D-Glycero-D-manno-heptose1-phosphate -> ADP-D-glycero-D-manno-heptose + PPi in the cytosol. D-glycero-D-manno-hepose 1-phosphate adenyltransferase (EC 2.7.7.70), no gene assigned.
- ADP-D-glycero-D-manno-heptose <-> ADP-L-glycero-D-manno-heptose in the cytosol. ADP-D-glycero-D-manno-heptose 6-epimerase (EC 5.1.3.20), no gene assigned.

Genes: peo:AS203_02080, peo:AS203_01225, pro:HMPREF0669_00494, pdn:HMPREF9137_0004, peo:AS203_01945, bacc:BRDCF_p905, pru:PRU_1308, lyj:FKV23_08795, pit:PIN17_A0664, pdt:Prede_2670, pdt:Prede_0554, pdt:Prede_1924, poc:NCTC13071_02495, btrh:F543_17070

Subsystem: Lipopolysaccharide biosynthesis